Vancomycin resistance - Diaphorobacter sp. JS3050
KEGG pathway dij01502
Organism: Diaphorobacter sp. JS3050 (Prokaryotes > Bacteria > Betaproteobacteria > Diaphorobacter)
The steps and any description are KEGG's general ones. This genome's genes are matched to them by orthology.
Only part of this genome's gene assignments is listed here.
Class: Human Diseases > Drug resistance: antimicrobial

[Genes]
  HND92_16450: phospho-N-acetylmuramoyl-pentapeptide-transferase [K01000; EC 2.7.8.13]
  alr (HND92_01010): alanine racemase [K01775; EC 5.1.1.1]
  murF (HND92_16455): UDP-N-acetylmuramoyl-tripeptide--D-alanyl-D-alanine ligase [K01929; EC 6.3.2.10]
  murG (HND92_16435): UDP-N-acetylglucosamine--N-acetylmuramyl-(pentapeptide) pyrophosphoryl-undecaprenol N-acetylglucosamine transferase [K02563; EC 2.4.1.227]
